Th17_SpecificModel_matlab (HelikarLab/COMO): Leukotriene metabolism
Organism: Homo sapiens
4 reactions and 16 genes.

1. Gamma-Glutamyltransferase (HMR_1084), EC 2.3.2.2
   H+ + Leukotriene C4 -> 5-L-Gamma-Glutamyl Amino Acid + Leukotriene D4  (extracellular)
   Genes: GGT5 or GGT1 or GGT7 or GGT6 or GGT3P

2. Carbonyl Reductase (NADPH) (HMR_1102), EC 1.1.1.184
   Leukotriene B4 + NADP+ -> 12-Oxo-Leukotriene B4 + H+ + NADPH  (mitochondrion)
   Genes: DHRS4 or CBR1 or CBR3

3. Alcohol Dehydrogenase (HMR_1129), EC 1.1.1.1
   W-Hydroxyl Leukotriene B4 + NAD+ <-> 20-Oxo-Leukotriene B4 + H+ + NADH  (cytoplasm)
   Genes: ADHFE1 or ADH6 or ADH1A or ADH7 or ADH1B or ADH5 or ADH4 or ADH1C

4. Carbonyl Reductase (NADPH) (HMR_1280), EC 1.1.1.184
   10,11-Dihydro-12-Epi-Leukotriene B4 + NADP+ <-> 10,11-Dihydro-12-Oxo-Ltb4 + H+ + NADPH  (cytoplasm)
   Genes: DHRS4 or CBR1 or CBR3